Path2Models BMID000000142337: Benzoate degradation
Organism: Pectobacterium carotovorum subsp. carotovorum PCC21
5 reactions and 6 genes.
The model assigns no subsystems; reactions are grouped by the KEGG pathway of their KEGG reaction, so a group may be only a fragment of its pathway. Arrows are two-way because the pipeline did not curate directions.

1. (S)-3-Hydroxybutanoyl-CoA hydro-lyase (MNXR1863_i), EC 4.2.1.-, 4.2.1.116, 4.2.1.17, 4.2.1.55
   H2O + crotonoyl-CoA(4-) ⇌ (S)-3-hydroxybutanoyl-CoA(4-)  (intracellular)
   Genes: PCC21_001940 or PCC21_028900

2. (S)-3-Hydroxybutanoyl-CoA:NADP+ oxidoreductase (MNXR5688_i), EC 1.1.1.157, 1.1.1.35
   H(+) + acetoacetyl-CoA(4-) + NADPH ⇌ (S)-3-hydroxybutanoyl-CoA(4-) + NADP(+)  (intracellular)
   Genes: PCC21_001940 or PCC21_028900

3. 4-Carboxymuconolactone carboxy-lyase (MNXR228_i), EC 4.1.1.44
   H(+) + 2-(carboxylatomethyl)-5-oxo-2,5-dihydro-2-furoate(2-) ⇌ CO(2) + 5-oxo-4,5-dihydro-2-furylacetate  (intracellular)
   Genes: PCC21_006390

4. acetaldehyde:NAD+ oxidoreductase (CoA-acetylating) (MNXR353_i), EC 1.2.1.10
   H(+) + NADH(2-) + acetyl-CoA(4-) ⇌ CoA + acetaldehyde + NAD(+)  (intracellular)
   Genes: PCC21_020430

5. R03966 (MNXR59574_i), EC 5.3.2.-, 5.3.2.6
   (3E)-2-oxohex-3-enedioate ⇌ (3E)-2-oxohex-3-enedioate  (intracellular)
   Genes: PCC21_007520 or PCC21_021170

Genes: PCC21_001940, PCC21_028900, PCC21_006390, PCC21_007520, PCC21_021170, PCC21_020430